35703.153 (emmamglass/ProbioticsAndWomensHealth): Pentose and glucuronate interconversions
Organism: Citrobacter amalonaticus
24 reactions and 36 genes.
The model file names no subsystems; reactions are grouped by the subsystem or pathway that their identifiers have in BiGG, VMH, KEGG or MetaCyc, so a group may be only a fragment of its pathway.
Gene identifiers with a prefix, such as caf:AL524_22145, appear to be sequence matches in KEGG and can belong to other species.

reaction | equation | compartment | EC | gene rule | PMID
L-Arabinose aldose-ketose-isomerase | alpha-L-Arabinose ⇌ L-Ribulose | cytosol | 5.3.1.4 | caf:AL524_22145 | -
ATP:L-ribulose 5-phosphotransferase | ATP + L-Ribulose ⇌ L-ribulose-5-phosphate + ADP + H+ | cytosol | 2.7.1.16 | caf:AL524_22140 | -
L-ribulose-5-phosphate 4-epimerase | L-ribulose-5-phosphate ⇌ D-Xylulose5-phosphate | cytosol | 5.1.3.4 | caf:AL524_04540 or caf:AL524_22150 | -
Xylulokinase | ATP + D-Lyxulose ⇌ ADP + H+ + D-Xylulose5-phosphate | cytosol | 2.7.1.17 | caf:AL524_02095 or lpil:LIP_2119 or pmad:BAY61_05295 | -
Ribulose Phosphate 3 Epimerase | L-ribulose-5-phosphate ⇌ L-Xylulose 5-phosphate | cytosol | 5.-.-.-, 5.1.3.1, 5.1.3.22 | caf:AL524_04570 | -
ATP:L-xylulose 5-phosphotransferase | L-Lyxulose + ATP ⇌ L-Xylulose 5-phosphate + ADP + H+ | cytosol | 2.7.1.53 | caf:AL524_04575 | -
GALU | UTP + Glucose-1-phosphate ⇌ PPi + UDP-glucose | cytosol | 2.7.7.9 | caf:AL524_14030 or caf:AL524_11715 | -
D-Mannonate:NAD+ 5-oxidoreductase | D-Mannonate + NAD ⇌ D-Fructuronate + NADH + H+ | cytosol | 1.1.1.57 | kpm:KPHS_36710 or caf:AL524_15495 | -
D-glucuronate aldose-ketose-isomerase | beta-D-Glucuronic acid ⇌ D-Fructuronate | cytosol | 5.3.1.12 | caf:AL524_23435 | -
5-Dehydro-4-deoxy-D-glucuronate ketol-isomerase | 5-Dehydro-4-deoxy-D-glucuronate ⇌ 2,5-Diketo-3-deoxy-D-gluconate | cytosol | 5.3.1.17 | cama:F384_15410 | -
2-Dehydro-3-deoxy-D-gluconate:NAD+ 5-oxidoreductase | NAD + 2-keto-3-deoxygluconate ⇌ 2,5-Diketo-3-deoxy-D-gluconate + NADH + H+ | cytosol | 1.1.1.125, 1.1.1.127 | oih:OB2814 or caf:AL524_07950 or caf:AL524_16305 or caf:AL524_07570 | -
D-Xylonate hydro-lyase | D-Xylonate → H2O + 2-Dehydro-3-deoxy-D-xylonate | cytosol | 4.2.1.82 | caf:AL524_06560 or caf:AL524_17460 | -
2-Dehydro-3-Deoxy-D-Pentonate Glycolaldehyde-Lyase (Pyruvate-Forming) | 2-Dehydro-3-deoxy-D-xylonate ⇌ Glycolaldehyde + Pyruvate | cytosol | 4.1.2.28 | caf:AL524_04095 or caf:AL524_01290 or caf:AL524_17455 | -
L-Xylulose 1-Phosphate Glycolaldehyde-Lyase (Glycerone-Phosphate-Forming) | L-Xylulose 1-phosphate ⇌ Glycerone-phosphate + Glycolaldehyde | cytosol | 4.1.2.19 | caf:AL524_04055 | -
D-mannonate hydro-lyase | D-Mannonate → H2O + 2-keto-3-deoxygluconate | cytosol | 4.2.1.8 | caf:AL524_15505 or caf:AL524_11220 or csz:CSSP291_08550 | -
ATP:D-ribulose 5-phosphotransferase | alpha-D-Ribulose + ATP ⇌ ADP + H+ + D-Ribulose5-phosphate | cytosol | 2.7.1.16 | caf:AL524_22140 or maad:AZF01_02615 | -
D-xylose aldose-ketose-isomerase | alpha-D-Xylose ⇌ D-Lyxulose | cytosol | 5.3.1.5 | caf:AL524_02100 | -
2,3-cis-polyol(DPN) dehydrogenase (C3-5) | Xylitol + NAD ⇌ NADH + H+ + D-Lyxulose | cytosol | 1.1.1.9 | pow:IJ21_48310 | -
D-arabinitol:NAD 4-oxidoreductase | D-Lyxitol + NAD ⇌ NADH + H+ + D-Lyxulose | cytosol | 1.1.1.11 | psts:E05_23030 | -
D-Altronate:NAD+ 3-oxidoreductase | D-Altronate + NAD ⇌ D-Tagaturonate + NADH + H+ | cytosol | 1.1.1.58 | sbu:SpiBuddy_3010 or caf:AL524_15350 | -
D-Galacturonate aldose-ketose-isomerase | galacturonate ⇌ D-Tagaturonate | cytosol | 5.3.1.12 | caf:AL524_23435 | -
D-Altronate Hydro-Lyase (2-Dehydro-3-Deoxy-D-Gluconate-Forming) | D-Altronate → H2O + 2-keto-3-deoxygluconate | cytosol | 4.2.1.7 | caf:AL524_23430 | -
Atp:L-Xylulose 1-Phosphotransferase | L-Lyxulose + ATP ⇌ ADP + H+ + L-Xylulose 1-phosphate | cytosol | 2.7.1.5 | caf:AL524_04065 | -
ATP:3-dehydro-L-gulonate 6-phosphotransferase | 3-Dehydro-L-gulonate + ATP ⇌ ADP + H+ + 3-keto-L-gulonate-6-phosphate | cytosol | 2.7.1.53 | caf:AL524_04575 | -

Genes: oih:OB2814, caf:AL524_07950, caf:AL524_16305, caf:AL524_07570, caf:AL524_04095, caf:AL524_01290, caf:AL524_17455, caf:AL524_22145, caf:AL524_14030, caf:AL524_11715, kpm:KPHS_36710, caf:AL524_15495, cama:F384_15410, caf:AL524_06560, caf:AL524_17460, caf:AL524_15505, caf:AL524_11220, csz:CSSP291_08550, caf:AL524_22140, maad:AZF01_02615, caf:AL524_02100, sbu:SpiBuddy_3010, caf:AL524_15350, caf:AL524_02095, lpil:LIP_2119, pmad:BAY61_05295, caf:AL524_23430, caf:AL524_04055, caf:AL524_04540, caf:AL524_22150, caf:AL524_04065, pow:IJ21_48310, psts:E05_23030, caf:AL524_04570, caf:AL524_23435, caf:AL524_04575